Exchange/demand reaction in Lactobacillus pentosus KCA1
Subsystem of AGORA 1.03 Lactobacillus pentosus KCA1, a genome-scale metabolic model of Lactobacillus pentosus KCA1. It holds 159 reactions and 115 genes.

1. Demand for ATP, Cytosolic
   ATP + H2O -> ADP + H+ + phosphate  (cytosol)
   Genes: g.24585.CDS.2010 or g.24585.CDS.0

2. DNA replication
   -> DNA replication  (cytosol)
   Genes: g.24585.CDS.1531 and g.24585.CDS.252 and (g.24585.CDS.1195 or g.24585.CDS.923) and g.24585.CDS.1318 and g.24585.CDS.145 and g.24585.CDS.35 and (g.24585.CDS.137 or g.24585.CDS.297) and g.24585.CDS.1669 and g.24585.CDS.1053 and unknown gene and g.24585.CDS.950 and g.24585.CDS.328 and g.24585.CDS.1356 and g.24585.CDS.908 and g.24585.CDS.814 and g.24585.CDS.266 and g.24585.CDS.1293 and g.24585.CDS.43 and g.24585.CDS.1265 and g.24585.CDS.41 and g.24585.CDS.1204 and (g.24585.CDS.352 or g.24585.CDS.227) and g.24585.CDS.1404

3. Protein biosynthesis
   -> Protein biosynthesis  (cytosol)
   Genes: g.24585.CDS.66 and g.24585.CDS.808 and g.24585.CDS.37 and g.24585.CDS.1105 and g.24585.CDS.90 and g.24585.CDS.1303 and g.24585.CDS.3053 and g.24585.CDS.1331 and g.24585.CDS.635 and g.24585.CDS.1084 and g.24585.CDS.186 and g.24585.CDS.101 and g.24585.CDS.827 and g.24585.CDS.840 and g.24585.CDS.247 and g.24585.CDS.761 and g.24585.CDS.139 and g.24585.CDS.1100 and g.24585.CDS.99 and g.24585.CDS.371 and g.24585.CDS.198 and g.24585.CDS.474 and g.24585.CDS.544 and g.24585.CDS.2447 and g.24585.CDS.443 and unknown gene and g.24585.CDS.871 and g.24585.CDS.1573 and g.24585.CDS.1822 and g.24585.CDS.1409 and g.24585.CDS.905 and g.24585.CDS.246 and g.24585.CDS.866 and g.24585.CDS.418 and g.24585.CDS.385 and g.24585.CDS.799 and g.24585.CDS.587 and unknown gene and g.24585.CDS.620 and g.24585.CDS.28 and g.24585.CDS.1455 and g.24585.CDS.1458 and g.24585.CDS.181 and (g.24585.CDS.3005 or g.24585.CDS.415) and g.24585.CDS.1601 and g.24585.CDS.1008 and g.24585.CDS.907 and g.24585.CDS.743 and g.24585.CDS.1309 and g.24585.CDS.1826 and g.24585.CDS.382 and unknown gene and g.24585.CDS.1445 and g.24585.CDS.529 and g.24585.CDS.1019 and g.24585.CDS.294 and g.24585.CDS.534 and g.24585.CDS.56 and g.24585.CDS.1065 and g.24585.CDS.1538 and g.24585.CDS.253 and g.24585.CDS.751 and g.24585.CDS.157 and g.24585.CDS.2119 and g.24585.CDS.1478 and g.24585.CDS.1514 and g.24585.CDS.125 and g.24585.CDS.874 and g.24585.CDS.870 and g.24585.CDS.772 and g.24585.CDS.1563 and g.24585.CDS.2712 and g.24585.CDS.3 and (g.24585.CDS.1036 or g.24585.CDS.675) and g.24585.CDS.643 and g.24585.CDS.48 and g.24585.CDS.757

4. RNA transcription
   -> RNA transcription  (cytosol)
   Genes: g.24585.CDS.1188 and g.24585.CDS.1773 and g.24585.CDS.197 and g.24585.CDS.1594 and g.24585.CDS.1249 and unknown gene and g.24585.CDS.782 and g.24585.CDS.915 and g.24585.CDS.1146 and g.24585.CDS.1752 and g.24585.CDS.1553 and g.24585.CDS.3036 and g.24585.CDS.1000

Boundary reactions, cytosol, leaves the system: 4-Hydroxy-benzyl alcohol; 5-deoxyribose; 5-Methylthio-D-ribose; glycolaldehyde; 5-Deoxyadenosine; L-homocysteine.

Boundary reactions, cytosol, both ways: 4,5-dihydroxy-2,3-pentanedione; Produced biomass; Peptidoglycan polymer (n-1 subunits); Ubiquinone-8.

Boundary reactions, extracellular space, both ways: 1,2-Diacyl-sn-glycerol (dioctadecanoyl, n-C18:0); Propane-1,3-diol; 2-Dehydro-3-deoxy-D-gluconate; L-cysteate(1-); acetate; acetaldehyde; N-acetyl-D-glucosamine; (R)-Acetoin; Adenosylcobalamin; D-alanine; L-alanine; L-alanyl-L-aspartate; L-alanyl-L-glutamine; L-alanyl-L-glutamate; L-alanylglycine; L-alanyl-L-histidine; L-alanyl-L-leucine; L-alanyl-L-threonine; Allantoin; L-arabinose; Arbutin; L-asparagine; L-aspartate(1-); Biotin; butanesulfonate; calcium(2+); Cob(I)alamin; Cob(II)alamin; Cadmium; cellobiose; L-cysteinylglycine; Choline; Choline sulfate; Chloride; carbon dioxide; Co2+; L-Carnitine; cytosine; Cu2+; L-cysteine; Dextrin; 2-deoxy-D-ribose; ethanesulfonate; ethanol; Fe2+; Fe3+; Folate; Formate; D-Fructose; D-Galactose; galactitol; D-Glucosamine; glycolaldehyde; D-glucose; D-gluconate; L-glutamine; L-glutamate(1-); Glycine; Glycyl-L-asparagine; Glycyl-L-aspartate; glycine betaine; Glycerol; Glycerol 3-phosphate; Gly-Cys; Glycyl-L-glutamine; Glycyl-L-glutamate; Glycylleucine; Glycyl-L-methionine; Glycylphenylalanine; Glycylproline; Glycyl-L-tyrosine; Guanine; proton; Water; hexanesulfonate; Hg2+; L-histidine; Hypoxanthine; L-isoleucine; indole-3-acetate; Isethionic acid; potassium; (R)-lactate; (S)-lactate; L-leucine; L-lysinium(1+); Maltose; Maltohexaose; maltotriose; D-Mannose; mannotriose (beta-1,4); Melibiose; D-Methionine; L-methionine; L-methionyl-L-alanine; L-methionine-R-sulfoxide; L-Methionine Sulfoxide; magnesium; Mn2+; D-Mannitol; 3-(n-Morpholino)Propanesulfonic Acid; Menaquinone 7; methanesulfonate; Sodium; Nicotinate; Ammonium; NMN; Nitrite; Nitrate; O2; Lead; L-phenylalanine; hydrogenphosphate; (R)-Pantothenate; L-proline; Putrescine; Pyridoxamine; Pyridoxal; Pyridoxine; Ubiquinone-8; Raffinose; D-ribose; Riboflavin; Salicin; D-glucitol; D-serine; L-serine; Siroheme; sulfate; Spermidine; Stachyose; Succinate; Sucrose; sulfoacetate; Taurine; Thiamin; L-threonine; Trehalose; L-tryptophan; L-tyrosine; uracil; L-valine; Xanthine; aldehydo-D-xylose; Zinc.